1965625.0 (lanl/friendlyNets): Sulfur metabolism
Organism: Olsenella sp. An290
3 reactions and 1 gene.
The model file names no subsystems; reactions are grouped by the subsystem or pathway that their identifiers have in BiGG, VMH, KEGG or MetaCyc, so a group may be only a fragment of its pathway.

reaction | equation | compartment | EC | gene rule | PMID
adenosine 3',5'-bisphosphate,sulfite:oxidized-thioredoxin oxidoreductase (3'-phosphoadenosine-5'-phosphosulfate -forming) | 3-phosphoadenylylsulfate + trdrd => Adenosine 3-5-bisphosphate + H+ + Sulfite + trdox | cytosol | 1.8.4.8 | WP_087323095.1 | -
hydrogen-sulfide:flavocytochrome c oxidoreductase | 2 Cytochrome c3+ + H2S => H+ + S + 2 Cytochrome c2+ | cytosol | 1.8.2.3 | - | -
rxn40040_c0 | 5 H2O + 8 Cytochrome c3+ + H2S2O3 => 2 Sulfate + 11 H+ + 8 Cytochrome c2+ | cytosol | - | - | -